Valine, leucine, and isoleucine metabolism in Lactococcus lactis subsp lactis CV56
Subsystem of AGORA2 Lactococcus lactis subsp lactis CV56, a genome-scale metabolic model of Lactococcus lactis subsp lactis CV56, version 2.01. It holds 23 reactions and 16 genes.
Reactions are grouped by the subsystem they have in other AGORA2 strains.

- (R)-2,3-Dihydroxy-3-methylbutanoate -> 3-methyl-2-oxobutanoate + H2O in the cytoplasm. dihydroxy-acid dehydratase (2,3-dihydroxy-3-methylbutanoate) (EC 4.2.1.9), encoded by 929102.3.1232.peg. MetaNetX MNXR68691.
- 3-Carboxy-3-hydroxy-4-methylpentanoate + CoA + H+ <-> 3-methyl-2-oxobutanoate + Acetyl-CoA + H2O in the cytoplasm. 3-methyl-2-oxobutanoate synthase (EC 2.3.3.13, 4.1.3.12), encoded by 929102.3.1226.peg. MetaNetX MNXR3135.
- 2-Oxoglutarate + L-valine <-> 3-methyl-2-oxobutanoate + L-glutamate in the cytoplasm. Valine Transaminase (EC 2.6.1.42, 2.6.1.6), encoded by 929102.3.1300_18.peg. KEGG R01214; MetaNetX MNXR96230.
- 2-Oxoglutarate + L-isoleucine <-> 3-methyl-2-oxopentanoate + L-glutamate in the cytoplasm. Isoleucine Transaminase (EC 2.6.1.42), encoded by 929102.3.1300_18.peg. Rhea 24804; KEGG R02199; MetaNetX MNXR96228.
- 3-methyl-2-oxopentanoate + CoA + NAD+ -> 2-methylbutanoyl-CoA(4-) + CO2 + NADH in the cytoplasm. 2-oxoisovalerate dehydrogenase (acylating; 3-methyl-2-oxopentanoate) (EC 1.2.1.25), no gene assigned. MetaNetX MNXR79602.
- 2-Oxoglutarate + L-leucine <-> 4-methyl-2-oxopentanoate + L-glutamate in the cytoplasm. Leucine Transaminase (EC 2.6.1.42, 2.6.1.6, 2.6.1.67), encoded by 929102.3.1300_18.peg. Rhea 18324; KEGG R01090; MetaNetX MNXR96229.
- 4-methyl-2-oxopentanoate + CoA + NAD+ <-> CO2 + Isovaleryl-CoA + NADH in the cytoplasm. 2-oxoisovalerate dehydrogenase (acylating; 4-methyl-2-oxopentaoate) (EC 1.2.1.25), no gene assigned. MetaNetX MNXR3955.
- D-erythro-3-Methylmalate + NAD+ -> 2-Oxobutanoate + CO2 + NADH in the cytoplasm. (2R,3S)-3-methylmalate:NAD+ oxidoreductase, encoded by 929102.3.1227.peg.
- 2-Oxobutanoate + Hydroxy ethyl Thiamin diphosphate <-> (S)-2-Aceto-2-hydroxybutanoate + Thiamine diphosphate in the cytoplasm. (S)-2-Aceto-2-hydroxybutanoate pyruvate-lyase (carboxylating) (EC 2.2.1.6), encoded by 929102.3.1233_6.peg or 929102.3.1234_7.peg. MetaNetX MNXR79679.
- (S)-2-Aceto-2-hydroxybutanoate <-> (R)-3-Hydroxy-3-methyl-2-oxopentanoate in the cytoplasm. (S)-2-Aceto-2-hydroxybutanoate isomerase (EC 1.1.1.86, 5.4.99.3), encoded by CVCAS_RS06115. MetaNetX MNXR76597.
- (R)-2,3-Dihydroxy-3-methylpentanoate + NADP+ <-> (R)-3-Hydroxy-3-methyl-2-oxopentanoate + H+ + NADPH in the cytoplasm. (R)-2,3-Dihydroxy-3-methylpentanoate:NADP+ oxidoreductase (EC 1.1.1.86), encoded by CVCAS_RS06115. MetaNetX MNXR83171.
- (S)-2-Aceto-2-hydroxybutanoate + H+ + NADPH <-> (R)-2,3-Dihydroxy-3-methylpentanoate + NADP+ in the cytoplasm. ketol-acid reductoisomerase (2-Acetolactate) (EC 1.1.1.86), encoded by 929102.3.1235.peg.
- (R)-2,3-Dihydroxy-3-methylpentanoate -> 3-methyl-2-oxopentanoate + H2O in the cytoplasm. Dihydroxy-acid dehydratase (2,3-dihydroxy-3-methylpentanoate) (EC 4.2.1.9), encoded by 929102.3.1232.peg. MetaNetX MNXR79704.
- H+ + Pyruvate + Thiamine diphosphate -> CO2 + Hydroxy ethyl Thiamin diphosphate in the cytoplasm. pyruvatethiamin diphosphate acetaldehydetransferase (EC 2.2.1.6), encoded by CVCAS_RS06500 or (CVCAS_RS06110 and CVCAS_RS06105) or CVCAS_RS05950. MetaNetX MNXR73600.
- (S)-2-Acetolactate + Thiamine diphosphate <-> Hydroxy ethyl Thiamin diphosphate + Pyruvate in the cytoplasm. 2-Acetolactate pyruvate-lyase (carboxylating) (EC 2.2.1.6), encoded by 929102.3.1233_6.peg or 929102.3.1234_7.peg. MetaNetX MNXR70454.
- 3-Carboxy-2-hydroxy-4-methylpentanoate + NAD+ <-> 3-Carboxy-4-methyl-2-oxopentanoate + H+ + NADH in the cytoplasm. 3-isopropylmalate dehydrogenase (EC 1.1.1.85), encoded by 929102.3.1227.peg. MetaNetX MNXR3132.
- 3-Carboxy-4-methyl-2-oxopentanoate + H+ -> 4-methyl-2-oxopentanoate + CO2 in the cytoplasm. 2-Oxo-4-methyl-3-carboxypentanoate decarboxylation (EC 1.1.1.85), no gene assigned. MetaNetX MNXR3962.
- 3-Carboxy-2-hydroxy-4-methylpentanoate <-> 2-Isopropylmaleate + H2O in the cytoplasm. 3-isopropylmalate dehydratase (EC 4.2.1.33), encoded by 929102.3.1229_15.peg or 929102.3.1230_16.peg. MetaNetX MNXR3134.
- 2-Isopropylmaleate + H2O <-> 3-Carboxy-3-hydroxy-4-methylpentanoate in the cytoplasm. 2-isopropylmalate hydratase (EC 4.2.1.33), encoded by 929102.3.1229_15.peg or 929102.3.1230_16.peg. MetaNetX MNXR3133.
- (R)-2,3-Dihydroxy-3-methylbutanoate + NADP+ <-> (S)-2-Acetolactate + H+ + NADPH in the cytoplasm. ketol-acid reductoisomerase (2,3-dihydroxy-3-methylbutanoate) (EC 1.1.1.86), encoded by 929102.3.1235.peg. MetaNetX MNXR69294.
- (S)-2-Acetolactate <-> 2-Oxo-3-hydroxyisovalerate in the cytoplasm. (S)-2-Acetolactate isomerase (EC 5.4.99.3, 1.1.1.86), encoded by 929102.3.1235.peg. MetaNetX MNXR74397.
- (R)-2,3-Dihydroxy-3-methylbutanoate + NADP+ <-> 2-Oxo-3-hydroxyisovalerate + H+ + NADPH in the cytoplasm. ketol-acid reductoisomerase (2,3-dihydroxy-3-methylbutanoate) (EC 1.1.1.86), encoded by 929102.3.1235.peg. MetaNetX MNXR74267.
- 2-methylacetoacetyl-CoA(4-) + CoA -> Acetyl-CoA + Propanoyl-CoA in the cytoplasm. 2-Methylacetyl-CoA thiolase (EC 2.3.1.16), encoded by CVCAS_RS07530 or CVCAS_RS08710. MetaNetX MNXR342.

Genes: CVCAS_RS06115, 929102.3.1226.peg, 929102.3.1233_6.peg, 929102.3.1234_7.peg, CVCAS_RS06500, CVCAS_RS06110, CVCAS_RS06105, CVCAS_RS05950, 929102.3.1235.peg, 929102.3.1232.peg, 929102.3.1300_18.peg, 929102.3.1227.peg, 929102.3.1229_15.peg, 929102.3.1230_16.peg, CVCAS_RS07530, CVCAS_RS08710